A KEGG organism pathway
Organism: Chryseobacterium sp. PMSZPI (Prokaryotes > Bacteria > Bacteroidota > Chryseobacterium)
Genes are placed on KEGG's reference pathway by orthology. The organism may not use every step.
Only part of this genome's gene assignments is listed here.

[Reaction sequence 1 (genes listed for only part of it)]
(1) 5-Phospho-alpha-D-ribose 1-diphosphate => 1-(5-Phospho-D-ribosyl)-ATP. 1-(5-Phospho-D-ribosyl)-ATP + Diphosphate <=> ATP + 5-Phospho-alpha-D-ribose 1-diphosphate (R01071, EC 2.4.2.17). Catalysed by ATP phosphoribosyltransferase: hisG (ACL0VS_19685).
(2) 1-(5-Phospho-D-ribosyl)-ATP => Phosphoribosyl-AMP. 1-(5-Phospho-D-ribosyl)-ATP + H2O <=> Phosphoribosyl-AMP + Diphosphate (R04035, EC 3.6.1.31). Catalysed by phosphoribosyl-AMP cyclohydrolase / phosphoribosyl-ATP pyrophosphohydrolase: hisIE (ACL0VS_19650).
(3) Phosphoribosyl-AMP => 5-(5-Phospho-D-ribosylaminoformimino)-1-(5-phosphoribosyl)-imidazole-4-carboxamide. Phosphoribosyl-AMP + H2O <=> 5-(5-Phospho-D-ribosylaminoformimino)-1-(5-phosphoribosyl)-imidazole-4-carboxamide (R04037, EC 3.5.4.19). Catalysed by phosphoribosyl-AMP cyclohydrolase / phosphoribosyl-ATP pyrophosphohydrolase: hisIE.
(4) 5-(5-Phospho-D-ribosylaminoformimino)-1-(5-phosphoribosyl)-imidazole-4-carboxamide => N-(5'-Phospho-D-1'-ribulosylformimino)-5-amino-1-(5''-phospho-D-ribosyl)-4-imidazolecarboxamide. Reaction R04640.
(5) N-(5'-Phospho-D-1'-ribulosylformimino)-5-amino-1-(5''-phospho-D-ribosyl)-4-imidazolecarboxamide => D-erythro-1-(Imidazol-4-yl)glycerol 3-phosphate. N-(5'-Phospho-D-1'-ribulosylformimino)-5-amino-1-(5''-phospho-D-ribosyl)-4-imidazolecarboxamide + L-Glutamine <=> D-erythro-1-(Imidazol-4-yl)glycerol 3-phosphate + 1-(5'-Phosphoribosyl)-5-amino-4-imidazolecarboxamide + L-Glutamate (R04558, EC 4.3.2.10). Catalysed by imidazole glycerol-phosphate synthase subunit HisF: hisF (ACL0VS_19655); imidazole glycerol-phosphate synthase subunit HisH: hisH (ACL0VS_19665).
(6) D-erythro-1-(Imidazol-4-yl)glycerol 3-phosphate => 3-(Imidazol-4-yl)-2-oxopropyl phosphate. D-erythro-1-(Imidazol-4-yl)glycerol 3-phosphate <=> 3-(Imidazol-4-yl)-2-oxopropyl phosphate + H2O (R03457, EC 4.2.1.19). Catalysed by imidazoleglycerol-phosphate dehydratase / histidinol-phosphatase: hisB (ACL0VS_19670).
(7) 3-(Imidazol-4-yl)-2-oxopropyl phosphate => L-Histidinol phosphate. L-Histidinol phosphate + 2-Oxoglutarate <=> 3-(Imidazol-4-yl)-2-oxopropyl phosphate + L-Glutamate (R03243, EC 2.6.1.9). Catalysed by histidinol-phosphate aminotransferase: hisC (ACL0VS_19675).
(8) L-Histidinol phosphate => L-Histidinol. L-Histidinol phosphate + H2O <=> L-Histidinol + Orthophosphate (R03013, EC 3.1.3.15). Catalysed by imidazoleglycerol-phosphate dehydratase / histidinol-phosphatase: hisB.
(9) L-Histidinol => L-Histidinal. L-Histidinol + NAD+ <=> L-Histidinal + NADH + H+ (R03012, EC 1.1.1.23). Catalysed by histidinol dehydrogenase: hisD (ACL0VS_19680).
(10) L-Histidinal => L-Histidine. L-Histidinal + H2O + NAD+ <=> L-Histidine + NADH + H+ (R01163, EC 1.1.1.23). Catalysed by histidinol dehydrogenase: hisD.

[Reaction sequence 2]
(1) L-Threonine => 2-Oxobutanoate. L-Threonine <=> 2-Oxobutanoate + Ammonia (R00996, EC 4.3.1.19). Catalysed by threonine dehydratase: ilvA (ACL0VS_15655).
(2) 2-Oxobutanoate => (S)-2-Aceto-2-hydroxybutanoate. Pyruvate + 2-Oxobutanoate <=> (S)-2-Aceto-2-hydroxybutanoate + CO2 (R08648, EC 2.2.1.6). Catalysed by acetolactate synthase I/II/III large subunit: ilvB (ACL0VS_15640).
(3) (S)-2-Aceto-2-hydroxybutanoate <=> (R)-3-Hydroxy-3-methyl-2-oxopentanoate (R05069, EC 1.1.1.86). Catalysed by ketol-acid reductoisomerase: ilvC (ACL0VS_15650).
(4) (R)-3-Hydroxy-3-methyl-2-oxopentanoate => (R)-2,3-Dihydroxy-3-methylpentanoate. (R)-2,3-Dihydroxy-3-methylpentanoate + NADP+ <=> (R)-3-Hydroxy-3-methyl-2-oxopentanoate + NADPH + H+ (R05068, EC 1.1.1.86). Catalysed by ketol-acid reductoisomerase: ilvC.
(5) (R)-2,3-Dihydroxy-3-methylpentanoate => (S)-3-Methyl-2-oxopentanoic acid. (R)-2,3-Dihydroxy-3-methylpentanoate <=> (S)-3-Methyl-2-oxopentanoic acid + H2O (R05070, EC 4.2.1.9). Catalysed by dihydroxy-acid dehydratase: ilvD (ACL0VS_15635).
(6) (S)-3-Methyl-2-oxopentanoic acid <=> L-Isoleucine. L-Isoleucine + 2-Oxoglutarate <=> (S)-3-Methyl-2-oxopentanoic acid + L-Glutamate (R02199, EC 2.6.1.42). Catalysed by branched-chain amino acid aminotransferase: ACL0VS_18265.

[Reaction sequence 3 (genes listed for only part of it)]
(1) Glycerone phosphate <=> D-Glyceraldehyde 3-phosphate. D-Glyceraldehyde 3-phosphate <=> Glycerone phosphate (R01015, EC 5.3.1.1). Catalysed by triosephosphate isomerase (TIM): tpiA (ACL0VS_15605).
(2) D-Glyceraldehyde 3-phosphate <=> 3-Phospho-D-glyceroyl phosphate. D-Glyceraldehyde 3-phosphate + Orthophosphate + NAD+ <=> 3-Phospho-D-glyceroyl phosphate + NADH + H+ (R01061, EC 1.2.1.12). Catalysed by glyceraldehyde 3-phosphate dehydrogenase (phosphorylating): gap (ACL0VS_05440).
(3) 3-Phospho-D-glyceroyl phosphate <=> 3-Phospho-D-glycerate. Reaction R01512.
(4) 3-Phospho-D-glycerate <=> 2-Phospho-D-glycerate. 2-Phospho-D-glycerate <=> 3-Phospho-D-glycerate (R01518, EC 5.4.2.12). Catalysed by 2,3-bisphosphoglycerate-independent phosphoglycerate mutase: gpmI (ACL0VS_18480).
(5) 2-Phospho-D-glycerate <=> Phosphoenolpyruvate. 2-Phospho-D-glycerate <=> Phosphoenolpyruvate + H2O (R00658, EC 4.2.1.11). Catalysed by enolase 1/2/3: eno (ACL0VS_11525).
(6) Phosphoenolpyruvate => Pyruvate. ATP + Pyruvate <=> ADP + Phosphoenolpyruvate (R00200, EC 2.7.1.40). Catalysed by pyruvate kinase: pyk (ACL0VS_06360).

[Reaction sequence 4]
(1) Pyruvate => (S)-2-Acetolactate. (S)-2-Acetolactate + CO2 <=> 2 Pyruvate (R00226, EC 2.2.1.6). Catalysed by acetolactate synthase I/II/III large subunit: ilvB.
(2) (S)-2-Acetolactate <=> 3-Hydroxy-3-methyl-2-oxobutanoic acid (R05071, EC 1.1.1.86). Catalysed by ketol-acid reductoisomerase: ilvC.
(3) 3-Hydroxy-3-methyl-2-oxobutanoic acid => (R)-2,3-Dihydroxy-3-methylbutanoate. (R)-2,3-Dihydroxy-3-methylbutanoate + NADP+ <=> 3-Hydroxy-3-methyl-2-oxobutanoic acid + NADPH + H+ (R04440, EC 1.1.1.86). Catalysed by ketol-acid reductoisomerase: ilvC.
- Alternative to steps 2-3: (S)-2-Acetolactate => (R)-2,3-Dihydroxy-3-methylbutanoate. (R)-2,3-Dihydroxy-3-methylbutanoate + NADP+ <=> (S)-2-Acetolactate + NADPH + H+ (R04439, EC 1.1.1.86). Catalysed by ketol-acid reductoisomerase: ilvC.
(4) (R)-2,3-Dihydroxy-3-methylbutanoate => 3-Methyl-2-oxobutanoic acid. (R)-2,3-Dihydroxy-3-methylbutanoate <=> 3-Methyl-2-oxobutanoic acid + H2O (R04441, EC 4.2.1.9). Catalysed by dihydroxy-acid dehydratase: ilvD.
(5) 3-Methyl-2-oxobutanoic acid <=> L-Valine. L-Valine + 2-Oxoglutarate <=> 3-Methyl-2-oxobutanoic acid + L-Glutamate (R01214, EC 2.6.1.42). Catalysed by branched-chain amino acid aminotransferase: ACL0VS_18265.
(6) New starting compound: 2-Oxobutanoate => (S)-2-Aceto-2-hydroxybutanoate. Reaction R08648 (ilvB), as in step 2 of reaction sequence 2.
(7) (S)-2-Aceto-2-hydroxybutanoate => (R)-3-Hydroxy-3-methyl-2-oxopentanoate. Reaction R05069 (ilvC), as in step 3 of reaction sequence 2.
(8) (R)-3-Hydroxy-3-methyl-2-oxopentanoate => (R)-2,3-Dihydroxy-3-methylpentanoate. Reaction R05068 (ilvC), as in step 4 of reaction sequence 2.
(9) (R)-2,3-Dihydroxy-3-methylpentanoate => (S)-3-Methyl-2-oxopentanoic acid. Reaction R05070 (ilvD), as in step 5 of reaction sequence 2.
(10) (S)-3-Methyl-2-oxopentanoic acid <=> L-Isoleucine. Reaction R02199 (ACL0VS_18265), as in step 6 of reaction sequence 2.

[Reaction sequence 5 (genes listed for only part of it)]
(1) L-Aspartate => 4-Phospho-L-aspartate. ATP + L-Aspartate <=> ADP + 4-Phospho-L-aspartate (R00480, EC 2.7.2.4). Catalysed by aspartate kinase: ACL0VS_03360.
(2) 4-Phospho-L-aspartate => L-Aspartate 4-semialdehyde. Reaction R02291.
(3) L-Aspartate 4-semialdehyde => (2S,4S)-4-Hydroxy-2,3,4,5-tetrahydrodipicolinate. Reaction R10147.
(4) (2S,4S)-4-Hydroxy-2,3,4,5-tetrahydrodipicolinate => 2,3,4,5-Tetrahydrodipicolinate. 2,3,4,5-Tetrahydrodipicolinate + NAD+ + H2O <=> (2S,4S)-4-Hydroxy-2,3,4,5-tetrahydrodipicolinate + NADH + H+ (R04198, EC 1.17.1.8). Catalysed by 4-hydroxy-tetrahydrodipicolinate reductase: ACL0VS_10470. Alternatively: 2,3,4,5-Tetrahydrodipicolinate + NADP+ + H2O <=> (2S,4S)-4-Hydroxy-2,3,4,5-tetrahydrodipicolinate + NADPH + H+ (R04199, EC 1.17.1.8). Catalysed by 4-hydroxy-tetrahydrodipicolinate reductase: ACL0VS_10470.
(5) 2,3,4,5-Tetrahydrodipicolinate => N-Succinyl-2-L-amino-6-oxoheptanedioate. Reaction R04365.
(6) N-Succinyl-2-L-amino-6-oxoheptanedioate => N-Succinyl-LL-2,6-diaminoheptanedioate. N-Succinyl-LL-2,6-diaminoheptanedioate + 2-Oxoglutarate <=> N-Succinyl-2-L-amino-6-oxoheptanedioate + L-Glutamate (R04475, EC 2.6.1.17). Catalysed by acetylornithine/N-succinyldiaminopimelate aminotransferase: ACL0VS_04575.
(7) N-Succinyl-LL-2,6-diaminoheptanedioate => LL-2,6-Diaminoheptanedioate. Reaction R02734.
(8) LL-2,6-Diaminoheptanedioate <=> meso-2,6-Diaminoheptanedioate (R02735, EC 5.1.1.7). Catalysed by diaminopimelate epimerase: dapF (ACL0VS_17090).
(9) meso-2,6-Diaminoheptanedioate => L-Lysine. meso-2,6-Diaminoheptanedioate <=> L-Lysine + CO2 (R00451, EC 4.1.1.20). Catalysed by diaminopimelate decarboxylase: lysA (ACL0VS_08200).

[Reaction sequence 6 (genes listed for only part of it)]
(1) L-Glutamate => N-Acetyl-L-glutamate. Reaction R00259.
(2) N-Acetyl-L-glutamate => N-Acetyl-L-glutamate 5-phosphate. ATP + N-Acetyl-L-glutamate <=> ADP + N-Acetyl-L-glutamate 5-phosphate (R02649, EC 2.7.2.8). Catalysed by acetylglutamate kinase: argB (ACL0VS_17260).
(3) N-Acetyl-L-glutamate 5-phosphate => N-Acetyl-L-glutamate 5-semialdehyde. N-Acetyl-L-glutamate 5-semialdehyde + Orthophosphate + NADP+ <=> N-Acetyl-L-glutamate 5-phosphate + NADPH + H+ (R03443, EC 1.2.1.38). Catalysed by N-acetyl-gamma-glutamyl-phosphate reductase: argC (ACL0VS_17245).
(4) N-Acetyl-L-glutamate 5-semialdehyde => N-Acetylornithine. N-Acetylornithine + 2-Oxoglutarate <=> N-Acetyl-L-glutamate 5-semialdehyde + L-Glutamate (R02283, EC 2.6.1.11). Catalysed by acetylornithine/N-succinyldiaminopimelate aminotransferase: ACL0VS_04575.
(5) N-Acetylornithine + Carbamoyl phosphate => N-Acetyl-L-citrulline. Reaction R07245.
(6) N-Acetyl-L-citrulline => L-Citrulline. N-Acetyl-L-citrulline + H2O <=> Acetate + L-Citrulline (R09107, EC 3.5.1.16). Catalysed by acetylornithine deacetylase: ACL0VS_17265.
(7) L-Citrulline + L-Aspartate => N-(L-Arginino)succinate. Reaction R01954.
(8) N-(L-Arginino)succinate => L-Arginine + Fumarate. N-(L-Arginino)succinate <=> Fumarate + L-Arginine (R01086, EC 4.3.2.1). Catalysed by argininosuccinate lyase: argH (ACL0VS_17270).

[Reaction sequence 7 (genes listed for only part of it)]
(1) Pyruvate => (R)-2-Methylmalate. Reaction R07399.
(2) (R)-2-Methylmalate => 2-Methylmaleate. (R)-2-Methylmalate <=> 2-Methylmaleate + H2O (R03896, EC 4.2.1.35). Catalysed by 3-isopropylmalate/(R)-2-methylmalate dehydratase large subunit: leuC (ACL0VS_19565); 3-isopropylmalate/(R)-2-methylmalate dehydratase small subunit: leuD (ACL0VS_19560).
(3) 2-Methylmaleate => D-erythro-3-Methylmalate. 2-Methylmaleate + H2O <=> D-erythro-3-Methylmalate (R03898, EC 4.2.1.35). Catalysed by 3-isopropylmalate/(R)-2-methylmalate dehydratase large subunit: leuC; 3-isopropylmalate/(R)-2-methylmalate dehydratase small subunit: leuD.
(4) D-erythro-3-Methylmalate => 2-Oxobutanoate. 2-Oxobutanoate + CO2 + NADH + H+ <=> D-erythro-3-Methylmalate + NAD+ (R00994, EC 1.1.1.85). Catalysed by 3-isopropylmalate dehydrogenase: leuB (ACL0VS_19555).

[Reaction sequence 8 (genes listed for only part of it)]
(1) D-Ribulose 5-phosphate + Formaldehyde <=> D-arabino-Hex-3-ulose 6-phosphate. Reaction R05338.
(2) D-arabino-Hex-3-ulose 6-phosphate <=> D-Fructose 6-phosphate. Reaction R05339.
(3) D-Fructose 6-phosphate <=> D-Fructose 1,6-bisphosphate. ATP + D-Fructose 6-phosphate <=> ADP + D-Fructose 1,6-bisphosphate (R00756, EC 2.7.1.11). Catalysed by 6-phosphofructokinase 1: pfkA (ACL0VS_05435).
(4) D-Fructose 1,6-bisphosphate <=> D-Glyceraldehyde 3-phosphate. D-Fructose 1,6-bisphosphate <=> Glycerone phosphate + D-Glyceraldehyde 3-phosphate (R01068, EC 4.1.2.13). Catalysed by fructose-bisphosphate aldolase, class II: fbaA (ACL0VS_09350).

[Further reactions]
- L-Homocysteine => L-Methionine. 5-Methyltetrahydrofolate + L-Homocysteine <=> Tetrahydrofolate + L-Methionine (R00946, EC 2.1.1.13). Catalysed by 5-methyltetrahydrofolate--homocysteine methyltransferase: metH (ACL0VS_11765).
- L-Homocysteine => L-Methionine. 5-Methyltetrahydropteroyltri-L-glutamate + L-Homocysteine <=> Tetrahydropteroyltri-L-glutamate + L-Methionine (R04405, EC 2.1.1.14). Catalysed by 5-methyltetrahydropteroyltriglutamate--homocysteine methyltransferase: metE (ACL0VS_14580).
- 2-Dehydro-3-deoxy-D-arabino-heptonate 7-phosphate => 3-Dehydroquinate. 2-Dehydro-3-deoxy-D-arabino-heptonate 7-phosphate <=> 3-Dehydroquinate + Orthophosphate (R03083, EC 4.2.3.4). Catalysed by 3-dehydroquinate synthase: aroB (ACL0VS_19450).
- 5-O-(1-Carboxyvinyl)-3-phosphoshikimate => Chorismate. 5-O-(1-Carboxyvinyl)-3-phosphoshikimate <=> Chorismate + Orthophosphate (R01714, EC 4.2.3.5). Catalysed by chorismate synthase: aroC (ACL0VS_05260).
- L-Methionine => S-Adenosyl-L-methionine. Orthophosphate + Diphosphate + S-Adenosyl-L-methionine <=> ATP + L-Methionine + H2O (R00177, EC 2.5.1.6). Catalysed by S-adenosylmethionine synthetase: metK (ACL0VS_07595).
- Indoleglycerol phosphate => L-Tryptophan. L-Serine + Indoleglycerol phosphate <=> L-Tryptophan + D-Glyceraldehyde 3-phosphate + H2O (R02722, EC 4.2.1.20). Catalysed by tryptophan synthase alpha chain: trpA (ACL0VS_16455).
- N-Acetylornithine => L-Ornithine. N-Acetylornithine + H2O <=> Acetate + L-Ornithine (R00669, EC 3.5.1.16). Catalysed by acetylornithine deacetylase: ACL0VS_17265.
- D-Erythrose 4-phosphate + D-Fructose 6-phosphate <=> Sedoheptulose 7-phosphate + D-Glyceraldehyde 3-phosphate. Sedoheptulose 7-phosphate + D-Glyceraldehyde 3-phosphate <=> D-Erythrose 4-phosphate + D-Fructose 6-phosphate (R08575, EC 2.2.1.2). Catalysed by transaldolase: fsa (ACL0VS_00680).
- D-Ribulose 5-phosphate <=> D-Ribose 5-phosphate. D-Ribose 5-phosphate <=> D-Ribulose 5-phosphate (R01056, EC 5.3.1.6). Catalysed by ribose 5-phosphate isomerase B: rpiB (ACL0VS_09035).
- O-Phospho-L-homoserine => L-Threonine. O-Phospho-L-homoserine + H2O <=> L-Threonine + Orthophosphate (R01466, EC 4.2.3.1). Catalysed by threonine synthase: thrC (ACL0VS_05210).
- (S)-1-Pyrroline-5-carboxylate => L-Proline. L-Proline + NADP+ <=> (S)-1-Pyrroline-5-carboxylate + NADPH + H+ (R01251, EC 1.5.1.2). Catalysed by pyrroline-5-carboxylate reductase: proC (ACL0VS_04980).
- 3-Phosphonooxypyruvate <=> O-Phospho-L-serine. O-Phospho-L-serine + 2-Oxoglutarate <=> 3-Phosphonooxypyruvate + L-Glutamate (R04173, EC 2.6.1.52). Catalysed by phosphoserine aminotransferase: serC (ACL0VS_18310).
- Prephenate => Phenylpyruvate. Prephenate <=> Phenylpyruvate + H2O + CO2 (R01373, EC 4.2.1.51). Catalysed by prephenate dehydratase: pheA (ACL0VS_16755).
- Phenylpyruvate => L-Phenylalanine. L-Phenylalanine + 2-Oxoglutarate <=> Phenylpyruvate + L-Glutamate (R00694, EC 2.6.1.9). Catalysed by histidinol-phosphate aminotransferase: hisC.
- 3-(4-Hydroxyphenyl)pyruvate => L-Tyrosine. L-Tyrosine + 2-Oxoglutarate <=> 3-(4-Hydroxyphenyl)pyruvate + L-Glutamate (R00734, EC 2.6.1.9). Catalysed by histidinol-phosphate aminotransferase: hisC.
- Isocitrate => 2-Oxoglutarate. Isocitrate + NADP+ <=> 2-Oxoglutarate + CO2 + NADPH + H+ (R00267, EC 1.1.1.42). Catalysed by isocitrate dehydrogenase: ACL0VS_01425.
- L-Arogenate => L-Phenylalanine. L-Arogenate <=> L-Phenylalanine + H2O + CO2 (R00691, EC 4.2.1.51). Catalysed by prephenate dehydratase: pheA.
- O-Acetyl-L-serine + Hydrogen sulfide => L-Cysteine. O-Acetyl-L-serine + Hydrogen sulfide <=> L-Cysteine + Acetate (R00897, EC 2.5.1.47). Catalysed by cysteine synthase: cysK (ACL0VS_09495).
- alpha-Isopropylmalate => (2R,3S)-3-Isopropylmalate. (2R,3S)-3-Isopropylmalate <=> alpha-Isopropylmalate (R10170, EC 4.2.1.33). Catalysed by 3-isopropylmalate/(R)-2-methylmalate dehydratase large subunit: leuC; 3-isopropylmalate/(R)-2-methylmalate dehydratase small subunit: leuD.
- (2R,3S)-3-Isopropylmalate => 4-Methyl-2-oxopentanoate. (2R,3S)-3-Isopropylmalate + NAD+ <=> 4-Methyl-2-oxopentanoate + CO2 + NADH + H+ (R10052, EC 1.1.1.85). Catalysed by 3-isopropylmalate dehydrogenase: leuB.
- L-Aspartate => L-Asparagine. ATP + L-Aspartate + L-Glutamine + H2O <=> AMP + Diphosphate + L-Asparagine + L-Glutamate (R00578, EC 6.3.5.4). Catalysed by asparagine synthase (glutamine-hydrolysing): asnB (ACL0VS_07830), asnB (ACL0VS_10800), asnB (ACL0VS_13890).
- Glycine <=> L-Serine. 5,10-Methylenetetrahydrofolate + Glycine + H2O <=> Tetrahydrofolate + L-Serine (R00945, EC 2.1.2.1). Catalysed by glycine hydroxymethyltransferase: glyA (ACL0VS_04295).
- L-Serine => Pyruvate. L-Serine <=> Pyruvate + Ammonia (R00220, EC 4.3.1.19). Catalysed by threonine dehydratase: ilvA.
- (S)-1-Pyrroline-5-carboxylate => L-Proline. L-Proline + NAD+ <=> (S)-1-Pyrroline-5-carboxylate + NADH + H+ (R01248, EC 1.5.1.2). Catalysed by pyrroline-5-carboxylate reductase: proC.
- O-Phospho-L-serine => L-Cysteine. O-Phospho-L-serine + Hydrogen sulfide <=> L-Cysteine + Orthophosphate (R07274, EC 2.5.1.47). Catalysed by cysteine synthase: cysK.
- L-Histidinol => L-Histidine. L-Histidinol + 2 NAD+ + H2O <=> L-Histidine + 2 NADH + 2 H+ (R01158, EC 1.1.1.23). Catalysed by histidinol dehydrogenase: hisD.
- L-Leucine <=> 4-Methyl-2-oxopentanoate. L-Leucine + 2-Oxoglutarate <=> 4-Methyl-2-oxopentanoate + L-Glutamate (R01090, EC 2.6.1.42). Catalysed by branched-chain amino acid aminotransferase: ACL0VS_18265.

This pathway is Biosynthesis of amino acids - Chryseobacterium sp. PMSZPI.
KEGG pathway chrr01230
Class: Pathway map

[Modules complete in this genome]
- Cysteine biosynthesis, serine => cysteine (M00021)
- Tryptophan biosynthesis, chorismate => tryptophan (M00023)
- Histidine biosynthesis, PRPP => histidine (M00026)
- Citrate cycle, first carbon oxidation, oxaloacetate => 2-oxoglutarate (M00010)
- Glycolysis, core module involving three-carbon compounds (M00002)
- Pentose phosphate pathway, non-oxidative phase, fructose-6P => ribose-5P (M00007)
- Isoleucine biosynthesis, threonine => 2-oxobutanoate => isoleucine (M00570)
- Leucine biosynthesis, 2-oxoisovalerate => 2-oxoisocaproate (M00432)
